MegaModel for ASV00260 from 3 GCFs (ModelSEED/ProjectNotebooks): TETRAHYDROBIOPTERIN METABOLISM
Organism: Pediococcus acidilactici 7_4
3 reactions and 1 gene.
The model file names no subsystems; reactions are grouped by the subsystem or pathway that their identifiers have in BiGG, VMH, KEGG or MetaCyc, so a group may be only a fragment of its pathway.

reaction | equation | compartment | EC | gene rule | PMID
GTP 7, 8-8, 9-Dihydrolase | GTP + H2O => Formamidopyrimidine nucleoside triphosphate | cytosol | 3.5.4.16 | 563194.3.peg.456 | -
2-Amino-4-Hydroxy-6- (Erythro-1, 2, 3-Trihydroxypropyl) Dihydropteridine Triphosphate 7, 8-8, 9-Dihydrolase | 7,8-dihydroneopterin 3-triphosphate(4-) + H2O => 2,5-Diamino-6-(5-triphosphoryl-3,4-trihydroxy-2-oxopentyl)- amino-4-oxopyrimidine | cytosol | 3.5.4.16 | 563194.3.peg.456 | -
GTP 7, 8-8, 9-Dihydrolase | 2,5-Diaminopyrimidine nucleoside triphosphate => 2,5-Diamino-6-(5-triphosphoryl-3,4-trihydroxy-2-oxopentyl)- amino-4-oxopyrimidine | cytosol | 3.5.4.16 | 563194.3.peg.456 | -